Pathway: Metabolic pathways - Mycoplasmopsis meleagridis
KEGG pathway mmel01100
Organism: Mycoplasmopsis meleagridis (Prokaryotes > Bacteria > Mycoplasmatota > Mycoplasmopsis)
Derived from the reference map by orthology, which does not show that the pathway is active here.
Only part of this genome's gene assignments is listed here.
Class: Pathway map

Glycolysis, core module involving three-carbon compounds (module M00002, complete in this genome):
1. Glycerone phosphate <=> D-Glyceraldehyde 3-phosphate. D-Glyceraldehyde 3-phosphate <=> Glycerone phosphate (R01015, EC 5.3.1.1). Catalysed by triosephosphate isomerase (TIM): pgk_tpi (NCTC10153_00252).
2. D-Glyceraldehyde 3-phosphate <=> 3-Phospho-D-glyceroyl phosphate. D-Glyceraldehyde 3-phosphate + Orthophosphate + NAD+ <=> 3-Phospho-D-glyceroyl phosphate + NADH + H+ (R01061, EC 1.2.1.12). Catalysed by glyceraldehyde 3-phosphate dehydrogenase (phosphorylating): gap (NCTC10153_00091).
3. 3-Phospho-D-glyceroyl phosphate <=> 3-Phospho-D-glycerate. ATP + 3-Phospho-D-glycerate <=> ADP + 3-Phospho-D-glyceroyl phosphate (R01512, EC 2.7.2.3). Catalysed by phosphoglycerate kinase: pgk (NCTC10153_00253).
4. 3-Phospho-D-glycerate <=> 2-Phospho-D-glycerate. 2-Phospho-D-glycerate <=> 3-Phospho-D-glycerate (R01518, EC 5.4.2.12). Catalysed by 2,3-bisphosphoglycerate-independent phosphoglycerate mutase: pgm (NCTC10153_00175).
5. 2-Phospho-D-glycerate <=> Phosphoenolpyruvate. 2-Phospho-D-glycerate <=> Phosphoenolpyruvate + H2O (R00658, EC 4.2.1.11). Catalysed by enolase 1/2/3: eno (NCTC10153_00280).
6. Phosphoenolpyruvate <=> Pyruvate. ATP + Pyruvate <=> ADP + Phosphoenolpyruvate (R00200, EC 2.7.1.40). Catalysed by pyruvate kinase: pyk (NCTC10153_00033).

Phosphate acetyltransferase-acetate kinase pathway, acetyl-CoA => acetate (module M00579, complete in this genome):
1. Acetyl-CoA <=> Acetyl phosphate. Acetyl-CoA + Orthophosphate <=> CoA + Acetyl phosphate (R00230, EC 2.3.1.8). Catalysed by phosphate acetyltransferase: pta (NCTC10153_00037).
2. Acetyl phosphate <=> Acetate. ATP + Acetate <=> ADP + Acetyl phosphate (R00315, EC 2.7.2.1). Catalysed by acetate kinase: ackA (NCTC10153_00036).

C1-unit interconversion, prokaryotes (module M00140, partly present):
1. Tetrahydrofolate <=> 5,10-Methylenetetrahydrofolate. 5,10-Methylenetetrahydrofolate + Glycine + H2O <=> Tetrahydrofolate + L-Serine (R00945, EC 2.1.2.1). Catalysed by glycine hydroxymethyltransferase: MCYN0465 (NCTC10153_00501).
2. 5,10-Methylenetetrahydrofolate <=> 5,10-Methenyltetrahydrofolate. 5,10-Methylenetetrahydrofolate + NADP+ <=> 5,10-Methenyltetrahydrofolate + NADPH (R01220, EC 1.5.1.5). Catalysed by methylenetetrahydrofolate dehydrogenase (NADP+) / methenyltetrahydrofolate cyclohydrolase: folD (NCTC10153_00038).
3. 5,10-Methenyltetrahydrofolate <=> 10-Formyltetrahydrofolate. 5,10-Methenyltetrahydrofolate + H2O <=> 10-Formyltetrahydrofolate + H+ (R01655, EC 3.5.4.9). Catalysed by methylenetetrahydrofolate dehydrogenase (NADP+) / methenyltetrahydrofolate cyclohydrolase: folD.
4. 10-Formyltetrahydrofolate <=> Tetrahydrofolate. Reaction R00943.

Further reactions:
- D-Ribose 5-phosphate <=> D-Ribulose 5-phosphate (R01056, EC 5.3.1.6). Catalysed by ribose 5-phosphate isomerase B: rpiB (NCTC10153_00022).
- D-Xylulose 5-phosphate <=> D-Ribulose 5-phosphate. D-Ribulose 5-phosphate <=> D-Xylulose 5-phosphate (R01529, EC 5.1.3.1). Catalysed by ribulose-phosphate 3-epimerase: rpe (NCTC10153_00548).
- L-Methionine <=> S-Adenosyl-L-methionine. Orthophosphate + Diphosphate + S-Adenosyl-L-methionine <=> ATP + L-Methionine + H2O (R00177, EC 2.5.1.6). Catalysed by S-adenosylmethionine synthetase: metK (NCTC10153_00458).
- L-Glutamate <=> L-Glutamyl-tRNA(Glu). tRNA(Glu) + L-Glutamate + ATP <=> L-Glutamyl-tRNA(Glu) + Diphosphate + AMP (R05578, EC 6.1.1.24). Catalysed by nondiscriminating glutamyl-tRNA synthetase: gltX (NCTC10153_00474).
- Uridine <=> alpha-D-Ribose 1-phosphate. Uridine + Orthophosphate <=> Uracil + alpha-D-Ribose 1-phosphate (R01876, EC 2.4.2.2). Catalysed by pyrimidine-nucleoside phosphorylase: pdp (NCTC10153_00375).
- Guanosine <=> alpha-D-Ribose 1-phosphate. Guanosine + Orthophosphate <=> Guanine + alpha-D-Ribose 1-phosphate (R02147, EC 2.4.2.1). Catalysed by purine-nucleoside phosphorylase: deoD (NCTC10153_00376), MCYN0344 (NCTC10153_00377).
- 5-Amino-6-(5'-phospho-D-ribitylamino)uracil <=> 5-Amino-6-(1-D-ribitylamino)uracil. 5-Amino-6-(5'-phospho-D-ribitylamino)uracil + H2O <=> 5-Amino-6-(1-D-ribitylamino)uracil + Orthophosphate (R07280, EC 3.1.3.104). Catalysed by 5-amino-6-(5-phospho-D-ribitylamino)uracil phosphatase: cof (NCTC10153_00507).
- Riboflavin <=> FMN. ATP + Riboflavin <=> ADP + FMN (R00549, EC 2.7.1.26). Catalysed by riboflavin kinase / FMN adenylyltransferase: ribF (NCTC10153_00102).
- FMN <=> FAD. ATP + FMN <=> Diphosphate + FAD (R00161, EC 2.7.7.2). Catalysed by riboflavin kinase / FMN adenylyltransferase: ribF.
- Adenylyl-[sulfur-carrier protein] <=> Thiocarboxy-[sulfur-carrier protein]. [Enzyme]-S-sulfanylcysteine + Adenylyl-[sulfur-carrier protein] + Reduced acceptor <=> AMP + Thiocarboxy-[sulfur-carrier protein] + [Enzyme]-cysteine + Acceptor (R07461, EC 2.8.1.4). Catalysed by tRNA uracil 4-sulfurtransferase: thiI (NCTC10153_00453).
- Nicotinate D-ribonucleotide <=> Deamino-NAD+. ATP + Nicotinate D-ribonucleotide <=> Diphosphate + Deamino-NAD+ (R03005, EC 2.7.7.18). Catalysed by nicotinate-nucleotide adenylyltransferase: nadD (NCTC10153_00220).
- Anthraniloyl-CoA <=> 2-Methylquinolin-4-ol. Anthraniloyl-CoA + 2 Malonyl-CoA <=> 2-Methylquinolin-4-ol + 3 CO2 + 3 CoA (R12049, EC 2.3.1.-). Catalysed by acyl carrier protein: acpP (NCTC10153_00441).
- Inosine <=> Hypoxanthine. Inosine + Orthophosphate <=> Hypoxanthine + alpha-D-Ribose 1-phosphate (R01863, EC 2.4.2.1). Catalysed by purine-nucleoside phosphorylase: deoD, MCYN0344.
- Thiamin monophosphate <=> Thiamine. Thiamin monophosphate + H2O <=> Thiamine + Orthophosphate (R02135, EC 3.1.3.100). Catalysed by ribosome biogenesis GTPase / thiamine phosphate phosphatase: engC (NCTC10153_00549).
- dTMP <=> dTDP. ATP + dTMP <=> ADP + dTDP (R02094, EC 2.7.4.9). Catalysed by dTMP kinase: MCYN0832 (NCTC10153_00171).
- Carbamoyl phosphate <=> L-Citrulline. Carbamoyl phosphate + L-Ornithine <=> Orthophosphate + L-Citrulline (R01398, EC 2.1.3.3). Catalysed by ornithine carbamoyltransferase: pyrB (NCTC10153_00325).
- AMP <=> ADP. ATP + AMP <=> 2 ADP (R00127, EC 2.7.4.3). Catalysed by adenylate kinase: adk (NCTC10153_00155).
- GMP <=> GDP. ATP + GMP <=> ADP + GDP (R00332, EC 2.7.4.8). Catalysed by guanylate kinase: gmk (NCTC10153_00552).
- UMP <=> UDP. ATP + UMP <=> ADP + UDP (R00158, EC 2.7.4.22). Catalysed by uridylate kinase: pyrH (NCTC10153_00540).
- 1-Acyl-sn-glycerol 3-phosphate <=> Phosphatidate. Phosphatidate + CoA <=> 1-Acyl-sn-glycerol 3-phosphate + Acyl-CoA (R02241, EC 2.3.1.51). Catalysed by 1-acyl-sn-glycerol-3-phosphate acyltransferase: plsC (NCTC10153_00532).
- Phosphatidate <=> CDP-diacylglycerol. CTP + Phosphatidate <=> Diphosphate + CDP-diacylglycerol (R01799, EC 2.7.7.41). Catalysed by phosphatidate cytidylyltransferase: cdsA (NCTC10153_00539).
- D-Ribose 5-phosphate <=> 5-Phospho-alpha-D-ribose 1-diphosphate. ATP + D-Ribose 5-phosphate <=> AMP + 5-Phospho-alpha-D-ribose 1-diphosphate (R01049, EC 2.7.6.1). Catalysed by ribose-phosphate pyrophosphokinase: prsA (NCTC10153_00526).
- CoA <=> Acyl-carrier protein. CoA + Apo-[acyl-carrier protein] <=> Adenosine 3',5'-bisphosphate + Acyl-carrier protein (R01625, EC 2.7.8.7). Catalysed by holo-[acyl-carrier protein] synthase: acpS (NCTC10153_00531).
- Propanoyl-CoA <=> Propanoyl phosphate. Propanoyl-CoA + Orthophosphate <=> Propanoyl phosphate + CoA (R00921, EC 2.3.1.8). Catalysed by phosphate acetyltransferase: pta.
- Ammonia <=> Carbamoyl phosphate. ATP + Ammonia + HCO3- <=> ADP + Carbamoyl phosphate + H2O (R00150, EC 2.7.2.2). Catalysed by carbamate kinase: arcC (NCTC10153_00324).
- Pyruvate <=> (S)-Lactate. (S)-Lactate + NAD+ <=> Pyruvate + NADH + H+ (R00703, EC 1.1.1.27). Catalysed by L-lactate dehydrogenase: ldh (NCTC10153_00357).
- Phosphoenolpyruvate <=> Pyruvate. Nucleoside triphosphate + Pyruvate <=> NDP + Phosphoenolpyruvate (R02320, EC 2.7.1.40). Catalysed by pyruvate kinase: pyk.
- GDP <=> GTP. GTP + Pyruvate <=> GDP + Phosphoenolpyruvate (R00430, EC 2.7.1.40). Catalysed by pyruvate kinase: pyk.
- Xanthosine <=> Xanthine. Xanthosine + Orthophosphate <=> Xanthine + alpha-D-Ribose 1-phosphate (R02297, EC 2.4.2.1). Catalysed by purine-nucleoside phosphorylase: deoD, MCYN0344.
- Deoxyguanosine <=> Guanine. Deoxyguanosine + Orthophosphate <=> Guanine + 2-Deoxy-D-ribose 1-phosphate (R01969, EC 2.4.2.1). Catalysed by purine-nucleoside phosphorylase: deoD, MCYN0344.
- Tetrahydrofolate <=> 10-Formyltetrahydrofolate. L-Methionyl-tRNA + 10-Formyltetrahydrofolate <=> Tetrahydrofolate + N-Formylmethionyl-tRNA (R03940, EC 2.1.2.9). Catalysed by methionyl-tRNA formyltransferase: MCYN0480 (NCTC10153_00055).
- Adenosine <=> Adenine. Adenosine + Orthophosphate <=> Adenine + alpha-D-Ribose 1-phosphate (R01561, EC 2.4.2.1). Catalysed by purine-nucleoside phosphorylase: deoD, MCYN0344.
- AMP <=> Adenine. AMP + Diphosphate <=> Adenine + 5-Phospho-alpha-D-ribose 1-diphosphate (R00190, EC 2.4.2.7). Catalysed by adenine phosphoribosyltransferase: apt (NCTC10153_00019).
- dATP <=> dADP. dATP + Pyruvate <=> dADP + Phosphoenolpyruvate (R01138, EC 2.7.1.40). Catalysed by pyruvate kinase: pyk.
- dADP <=> dAMP. ATP + dAMP <=> ADP + dADP (R01547, EC 2.7.4.3). Catalysed by adenylate kinase: adk.
- Deoxyadenosine <=> Adenine. Deoxyadenosine + Orthophosphate <=> Adenine + 2-Deoxy-D-ribose 1-phosphate (R02557, EC 2.4.2.1). Catalysed by purine-nucleoside phosphorylase: deoD, MCYN0344.
- L-Methionine <=> L-Methionine S-oxide. L-Methionine + Thioredoxin disulfide + H2O <=> L-Methionine S-oxide + Thioredoxin (R02025, EC 1.8.4.14). Catalysed by L-methionine (R)-S-oxide reductase: msrC (NCTC10153_00369).
- 1-(5'-Phosphoribosyl)-5-amino-4-imidazolecarboxamide <=> 5-Amino-4-imidazolecarboxyamide. 1-(5'-Phosphoribosyl)-5-amino-4-imidazolecarboxamide + Diphosphate <=> 5-Amino-4-imidazolecarboxyamide + 5-Phospho-alpha-D-ribose 1-diphosphate (R04378, EC 2.4.2.7). Catalysed by adenine phosphoribosyltransferase: apt.
- Hypoxanthine <=> Deoxyinosine. Deoxyinosine + Orthophosphate <=> Hypoxanthine + 2-Deoxy-D-ribose 1-phosphate (R02748, EC 2.4.2.1). Catalysed by purine-nucleoside phosphorylase: deoD, MCYN0344.
- Cytidine <=> Uridine. Cytidine + H2O <=> Uridine + Ammonia (R01878, EC 3.5.4.5). Catalysed by cytidine deaminase: cdd (NCTC10153_00026).
- Cytidine <=> Cytosine. Cytidine + Orthophosphate <=> Cytosine + alpha-D-Ribose 1-phosphate (R02296, EC 2.4.2.2). Catalysed by pyrimidine-nucleoside phosphorylase: pdp.
- CDP <=> CMP. ATP + CMP <=> ADP + CDP (R00512, EC 2.7.4.25). Catalysed by CMP/dCMP kinase: cmk (NCTC10153_00511).
- dUDP <=> dUMP. ATP + dUMP <=> ADP + dUDP (R02098, EC 2.7.4.9). Catalysed by dTMP kinase: MCYN0832.
- L-Serine <=> 5,10-Methylenetetrahydromethanopterin. L-Serine + 5,6,7,8-Tetrahydromethanopterin <=> 5,10-Methylenetetrahydromethanopterin + Glycine + H2O (R09099, EC 2.1.2.1). Catalysed by glycine hydroxymethyltransferase: MCYN0465.
- alpha-D-Ribose 1-phosphate <=> D-Ribose 5-phosphate (R01057, EC 5.4.2.7). Catalysed by phosphopentomutase: deoB (NCTC10153_00082).
- Thiamin diphosphate <=> Thiamin monophosphate. Thiamin diphosphate + H2O <=> Thiamin monophosphate + Orthophosphate (R00615, EC 3.6.1.-). Catalysed by ribosome biogenesis GTPase / thiamine phosphate phosphatase: engC.
- Thiamin diphosphate <=> Thiamin triphosphate. Thiamin diphosphate + ADP <=> Thiamin triphosphate + AMP (R11319, EC 2.7.4.3). Catalysed by adenylate kinase: adk.
- Nicotinate D-ribonucleotide <=> Nicotinate. Nicotinate D-ribonucleotide + Diphosphate + ADP + Orthophosphate <=> Nicotinate + 5-Phospho-alpha-D-ribose 1-diphosphate + ATP + H2O + H+ (R01724, EC 6.3.4.21). Catalysed by nicotinate phosphoribosyltransferase: pncB (NCTC10153_00300).
- Nicotinate D-ribonucleoside <=> Nicotinate. Nicotinate D-ribonucleoside + Orthophosphate <=> Nicotinate + alpha-D-Ribose 1-phosphate + H+ (R02295, EC 2.4.2.1). Catalysed by purine-nucleoside phosphorylase: deoD, MCYN0344.
- dGDP <=> dGTP. dGTP + Pyruvate <=> dGDP + Phosphoenolpyruvate (R01858, EC 2.7.1.40). Catalysed by pyruvate kinase: pyk.
- dGDP <=> dGMP. ATP + dGMP <=> ADP + dGDP (R02090, EC 2.7.4.8). Catalysed by guanylate kinase: gmk.
- dCDP <=> dCMP. ATP + dCMP <=> ADP + dCDP (R01665, EC 2.7.4.25). Catalysed by CMP/dCMP kinase: cmk.
- L-Citrulline <=> L-Arginine. L-Arginine + H2O <=> L-Citrulline + Ammonia (R00552, EC 3.5.3.6). Catalysed by arginine deiminase: arcA (NCTC10153_00326).
- Thymine <=> Thymidine. Thymidine + Orthophosphate <=> Thymine + 2-Deoxy-D-ribose 1-phosphate (R01570, EC 2.4.2.2). Catalysed by pyrimidine-nucleoside phosphorylase: pdp.
- Thymidine <=> dTMP. ATP + Thymidine <=> ADP + dTMP (R01567, EC 2.7.1.21). Catalysed by thymidine kinase: tdk (NCTC10153_00521).
- Propanoate <=> Propanoyl phosphate. ATP + Propanoate <=> ADP + Propanoyl phosphate (R01353, EC 2.7.2.1). Catalysed by acetate kinase: ackA.
- 3'-Phosphoadenylyl sulfate <=> Adenylyl sulfate. 3'-Phosphoadenylyl sulfate + H2O <=> Adenylyl sulfate + Orthophosphate (R00508, EC 3.1.3.7). Catalysed by bifunctional oligoribonuclease and PAP phosphatase NrnA: nrnA_1 (NCTC10153_00083), nrnA_2 (NCTC10153_00084).
- sn-Glycerol 3-phosphate <=> Glycerone phosphate. sn-Glycerol 3-phosphate + NAD+ <=> Glycerone phosphate + NADH + H+ (R00842, EC 1.1.1.94). Catalysed by glycerol-3-phosphate dehydrogenase (NAD(P)+): gpsA (NCTC10153_00060).
- sn-Glycerol 3-phosphate <=> Glycerone phosphate. sn-Glycerol 3-phosphate + NADP+ <=> Glycerone phosphate + NADPH + H+ (R00844, EC 1.1.1.94). Catalysed by glycerol-3-phosphate dehydrogenase (NAD(P)+): gpsA.
- sn-Glycerol 3-phosphate <=> 1-Acyl-sn-glycerol 3-phosphate. Acyl phosphate + sn-Glycerol 3-phosphate <=> 1-Acyl-sn-glycerol 3-phosphate + Orthophosphate (R12241, EC 2.3.1.275). Catalysed by acyl phosphate:glycerol-3-phosphate acyltransferase: plsY (NCTC10153_00301).
- CDP-diacylglycerol <=> Phosphatidylglycerophosphate. CDP-diacylglycerol + sn-Glycerol 3-phosphate <=> CMP + Phosphatidylglycerophosphate (R01801, EC 2.7.8.5). Catalysed by CDP-diacylglycerol---glycerol-3-phosphate 3-phosphatidyltransferase: pgsA (NCTC10153_00079).
- Cardiolipin <=> Phosphatidylglycerol. 2 Phosphatidylglycerol <=> Cardiolipin + Glycerol (R07390, EC 2.7.8.-). Catalysed by cardiolipin synthase A/B: cls (NCTC10153_00205).
- Cys-Gly <=> Glycine + L-Cysteine. Cys-Gly + H2O <=> L-Cysteine + Glycine (R00899, EC 3.4.11.1). Catalysed by leucyl aminopeptidase: pepA_1 (NCTC10153_00391), pepA_2 (NCTC10153_00520).
- R-S-Cysteinylglycine <=> S-Substituted L-cysteine. R-S-Cysteinylglycine + H2O <=> S-Substituted L-cysteine + Glycine (R04951, EC 3.4.11.1). Catalysed by leucyl aminopeptidase: pepA_1, pepA_2.
- Peptide <=> L-Proline. Peptide + H2O <=> L-Proline + Peptide (R00135, EC 3.4.11.5). Catalysed by proline iminopeptidase: pip (NCTC10153_00346).
- L-Asparagine <=> L-Aspartate. ATP + L-Aspartate + Ammonia <=> AMP + Diphosphate + L-Asparagine (R00483, EC 6.3.1.1). Catalysed by aspartate--ammonia ligase: asnA (NCTC10153_00004).
- Nicotinamide-beta-riboside <=> Nicotinamide. Nicotinamide-beta-riboside + Orthophosphate <=> Nicotinamide + alpha-D-Ribose 1-phosphate (R02294, EC 2.4.2.1). Catalysed by purine-nucleoside phosphorylase: deoD, MCYN0344.
- Nicotinamide D-ribonucleotide <=> NAD+. ATP + Nicotinamide D-ribonucleotide <=> Diphosphate + NAD+ (R00137, EC 2.7.7.18). Catalysed by nicotinate-nucleotide adenylyltransferase: nadD.
- Deoxycytidine <=> Deoxyuridine. Deoxycytidine + H2O <=> Deoxyuridine + Ammonia (R02485, EC 3.5.4.5). Catalysed by cytidine deaminase: cdd.
- Deoxyuridine <=> dUMP. ATP + Deoxyuridine <=> ADP + dUMP (R02099, EC 2.7.1.21). Catalysed by thymidine kinase: tdk.
- Deoxyuridine <=> Uracil. Deoxyuridine + Orthophosphate <=> Uracil + 2-Deoxy-D-ribose 1-phosphate (R02484, EC 2.4.2.2, 2.4.2.1). Catalysed by pyrimidine-nucleoside phosphorylase: pdp; purine-nucleoside phosphorylase: deoD, MCYN0344.
- 2-Deoxy-D-ribose 1-phosphate <=> 2-Deoxy-D-ribose 5-phosphate (R02749, EC 5.4.2.7). Catalysed by phosphopentomutase: deoB.
- 2-Deoxy-D-ribose 5-phosphate <=> D-Glyceraldehyde 3-phosphate. 2-Deoxy-D-ribose 5-phosphate <=> D-Glyceraldehyde 3-phosphate + Acetaldehyde (R01066, EC 4.1.2.4). Catalysed by deoxyribose-phosphate aldolase: deoC (NCTC10153_00374).
- 3-Mercaptolactate <=> Mercaptopyruvate. 3-Mercaptolactate + NAD+ <=> Mercaptopyruvate + NADH + H+ (R03104, EC 1.1.1.27). Catalysed by L-lactate dehydrogenase: ldh.
- 2',3'-Cyclic AMP <=> 3'-AMP. 2',3'-Cyclic AMP + H2O <=> 3'-AMP (R03537, EC 3.1.4.16). Catalysed by 2',3'-cyclic-nucleotide 2'-phosphodiesterase: ymdB (NCTC10153_00167).
- 2',3'-Cyclic UMP <=> 3'-UMP. 2',3'-Cyclic UMP + H2O <=> 3'-UMP (R03538, EC 3.1.4.16). Catalysed by 2',3'-cyclic-nucleotide 2'-phosphodiesterase: ymdB.
- Carbamate <=> Carbamoyl phosphate. ATP + Carbamate <=> ADP + Carbamoyl phosphate (R01395, EC 2.7.2.2). Catalysed by carbamate kinase: arcC.
- D-Allose 6-phosphate <=> D-Allulose 6-phosphate (R09030, EC 5.3.1.6). Catalysed by ribose 5-phosphate isomerase B: rpiB.
- L-Selenocysteine <=> L-Alanine + Hydrogen selenide. L-Selenocysteine + Reduced acceptor <=> Hydrogen selenide + L-Alanine + Acceptor (R03599, EC 4.4.1.16). Catalysed by cysteine desulfurase / selenocysteine lyase: sufS (NCTC10153_00217).
- Glutaminyl-tRNA <=> L-Glutamyl-tRNA(Gln). Glutaminyl-tRNA + L-Glutamate + Orthophosphate + ADP <=> L-Glutamyl-tRNA(Gln) + L-Glutamine + ATP + H2O (R03905, EC 6.3.5.7). Catalysed by aspartyl-tRNA(Asn)/glutamyl-tRNA(Gln) amidotransferase subunit A: gatA (NCTC10153_00537); aspartyl-tRNA(Asn)/glutamyl-tRNA(Gln) amidotransferase subunit B: MCYN0324 (NCTC10153_00538); aspartyl-tRNA(Asn)/glutamyl-tRNA(Gln) amidotransferase subunit C: gatC (NCTC10153_00536).
- L-Glutamyl-tRNA(Gln) <=> L-Glutamate. ATP + L-Glutamate + tRNA(Gln) <=> AMP + Diphosphate + L-Glutamyl-tRNA(Gln) (R03651, EC 6.1.1.24). Catalysed by nondiscriminating glutamyl-tRNA synthetase: gltX.
- 2',3'-Cyclic CMP <=> 3'-CMP. 2',3'-Cyclic CMP + H2O <=> 3'-CMP (R03929, EC 3.1.4.16). Catalysed by 2',3'-cyclic-nucleotide 2'-phosphodiesterase: ymdB.
- L-Selenomethionine <=> Selenomethionyl-tRNA(Met). ATP + L-Selenomethionine + tRNA(Met) <=> AMP + Diphosphate + Selenomethionyl-tRNA(Met) (R04773, EC 6.1.1.10). Catalysed by methionyl-tRNA synthetase: metG (NCTC10153_00556).
- 2',3'-Cyclic GMP <=> Guanosine 3'-phosphate. 2',3'-Cyclic GMP + H2O <=> Guanosine 3'-phosphate (R05135, EC 3.1.4.16). Catalysed by 2',3'-cyclic-nucleotide 2'-phosphodiesterase: ymdB.
- Acyl-[acyl-carrier protein] <=> Acyl phosphate. Acyl-[acyl-carrier protein] + Orthophosphate <=> Acyl phosphate + Acyl-carrier protein (R12240, EC 2.3.1.274). Catalysed by phosphate acyltransferase: plsX (NCTC10153_00089).

Other genes on the map:
- MCYN0311 (NCTC10153_00492): F-type H+-transporting ATPase subunit b [K02109]
- atpE (NCTC10153_00493): F-type H+-transporting ATPase subunit c [K02110]
- atpA_1 (NCTC10153_00407): F-type H+/Na+-transporting ATPase subunit alpha [K02111; EC 7.1.2.2, 7.2.2.1]
- atpA_2 (NCTC10153_00490): F-type H+/Na+-transporting ATPase subunit alpha [K02111; EC 7.1.2.2, 7.2.2.1]
- atpD2 (NCTC10153_00406): F-type H+/Na+-transporting ATPase subunit beta [K02112; EC 7.1.2.2, 7.2.2.1]
- atpD (NCTC10153_00488): F-type H+/Na+-transporting ATPase subunit beta [K02112; EC 7.1.2.2, 7.2.2.1]
- atpH (NCTC10153_00491): F-type H+-transporting ATPase subunit delta [K02113]
- atpC (NCTC10153_00487): F-type H+-transporting ATPase subunit epsilon [K02114]
- atpG (NCTC10153_00489): F-type H+-transporting ATPase subunit gamma [K02115]

Modules complete in this genome:
- Glycolysis, core module involving three-carbon compounds (M00002)
- PRPP biosynthesis, ribose-5P => PRPP (M00005)
- F-type ATPase, prokaryotes and chloroplasts (M00157)
- Phosphate acetyltransferase-acetate kinase pathway, acetyl-CoA => acetate (M00579)
